Lysine metabolism in Blautia torques ERR1203966
Subsystem of AGORA2 Blautia torques ERR1203966, a genome-scale metabolic model of Blautia torques ERR1203966, version 2.01. It holds 7 reactions and 4 genes.

- LL-2,6-Diaminoheptanedioate + 2-Oxoglutarate <=> L-glutamate + H2O + H+ + 2,3,4,5-Tetrahydrodipicolinate in the cytosol. L,L-diaminopimelate aminotransferase (EC 2.6.1.83), encoded by ERR1203966.contigs.RAST.CDS.2296. MetaNetX MNXR33992.
- LL-2,6-Diaminoheptanedioate <=> meso-2,6-Diaminoheptanedioate in the cytosol. diaminopimelate epimerase (EC 5.1.1.7), encoded by ERR1203966.contigs.RAST.CDS.1413. MetaNetX MNXR1432.
- meso-2,6-Diaminoheptanedioate + H+ => CO2 + L-lysine in the cytosol. diaminopimelate decarboxylase (EC 4.1.1.20), encoded by ERR1203966.contigs.RAST.CDS.931. MetaNetX MNXR1430.
- H+ + L-lysine => 1,5-Diaminopentane + CO2 in the cytosol. lysine decarboxylase (EC 4.1.1.18), encoded by ERR1203966.contigs.RAST.CDS.477. MetaNetX MNXR3346.
- L-Aspartate 4-semialdehyde + Pyruvate => 2,3-Dihydrodipicolinate + 2 H2O + H+ in the cytosol. dihydrodipicolinate synthase (EC 4.3.3.7), no gene assigned. MetaNetX MNXR1557.
- 2,3-Dihydrodipicolinate + H+ + NADPH => NADP+ + 2,3,4,5-Tetrahydrodipicolinate in the cytosol. dihydrodipicolinate reductase (NADPH) (EC 1.3.1.26), no gene assigned. MetaNetX MNXR1556.
- L-2-Amino-6-oxopimelate => H2O + H+ + 2,3,4,5-Tetrahydrodipicolinate in the cytosol. L-2-Amino-6-oxopimelate conversion to 2,3,4,5-Tetrahydrodipicolinate (spontaneous), no gene assigned. MetaNetX MNXR15641.

Genes: ERR1203966.contigs.RAST.CDS.2296, ERR1203966.contigs.RAST.CDS.931, ERR1203966.contigs.RAST.CDS.1413, ERR1203966.contigs.RAST.CDS.477